Pathway: Metabolic pathways - Massilia varians (part 6 of 8)
KEGG pathway mvar01100
Organism: Massilia varians (Prokaryotes > Bacteria > Betaproteobacteria > Massilia)
Derived from the reference map by orthology, which does not show that the pathway is active here.

## Further reactions
* Succinate semialdehyde <=> Succinate. Succinate semialdehyde + NADP+ + H2O <=> Succinate + NADPH + H+ (R00714, EC 1.2.1.16, 1.2.1.79). Catalysed by succinate-semialdehyde dehydrogenase / glutarate-semialdehyde dehydrogenase: gabD-3, gabD.
* Prephenate <=> L-Arogenate. Oxaloacetate + L-Arogenate <=> L-Aspartate + Prephenate (R01731, EC 2.6.1.57). Catalysed by aromatic-amino-acid transaminase: aspC.
* 4,5-Dihydroxyphthalate <=> 3,4-Dihydroxybenzoate. 4,5-Dihydroxyphthalate <=> 3,4-Dihydroxybenzoate + CO2 (R01635, EC 4.1.1.55). Catalysed by 4,5-dihydroxyphthalate decarboxylase: MasN3_30310.
* L-Arogenate <=> L-Phenylalanine. L-Arogenate <=> L-Phenylalanine + H2O + CO2 (R00691, EC 4.2.1.51). Catalysed by chorismate mutase / prephenate dehydratase: MasN3_16220.
* D-Glucose 1-phosphate <=> D-Glucose 6-phosphate (R08639, EC 5.4.2.2). Catalysed by phosphoglucomutase: pgm_1; phosphomannomutase / phosphoglucomutase: pgm_2.
* GDP-4-dehydro-6-deoxy-D-mannose <=> GDP-L-fucose. GDP-L-fucose + NADP+ <=> GDP-4-dehydro-6-deoxy-D-mannose + NADPH + H+ (R05692, EC 1.1.1.271). Catalysed by GDP-L-fucose synthase: wcaG (MasN3_16960).
* UDP-alpha-D-galactose <=> UDP-alpha-D-galactofuranose (R00505, EC 5.4.99.9). Catalysed by UDP-galactopyranose mutase: glf (MasN3_47720).
* Hexadecanoic acid <=> Palmitoyl-CoA. ATP + Hexadecanoic acid + CoA <=> AMP + Palmitoyl-CoA + Diphosphate (R01280, EC 6.2.1.3). Catalysed by long-chain-fatty-acid---CoA ligase: fadD_1 (MasN3_49190), fadD_2 (MasN3_49200).
* Ubiquinone + NADH + H+ => Ubiquinol + NAD+. Ubiquinone + NADH + H+ + 4 H+ <=> Ubiquinol + NAD+ + 4 H+ (R11945, EC 7.1.1.2). Catalysed by NADH-quinone oxidoreductase subunit A: nuoA_1 (MasN3_04340), nuoA_2 (MasN3_35840); NADH-quinone oxidoreductase subunit B: nuoB1 (MasN3_35830); NADH-quinone oxidoreductase subunit C: nuoC (MasN3_35820); NADH-quinone oxidoreductase subunit D: nuoD (MasN3_35810); NADH-quinone oxidoreductase subunit E: nuoE (MasN3_35800); NADH-quinone oxidoreductase subunit F: nuoF (MasN3_35790); NADH-quinone oxidoreductase subunit G: nuoG (MasN3_35780); NADH-quinone oxidoreductase subunit H: nuoH (MasN3_35770); NADH-quinone oxidoreductase subunit I: nuoI (MasN3_35760); NADH-quinone oxidoreductase subunit J: nuoJ (MasN3_35750); NADH-quinone oxidoreductase subunit K: nuoK (MasN3_35740); NADH-quinone oxidoreductase subunit L: nuoL (MasN3_35730); NADH-quinone oxidoreductase subunit M: nuoM (MasN3_35720); NADH-quinone oxidoreductase subunit N: nuoN (MasN3_35710).
* D-Ribose 5-phosphate <=> 5-Phospho-alpha-D-ribose 1-diphosphate. ATP + D-Ribose 5-phosphate <=> AMP + 5-Phospho-alpha-D-ribose 1-diphosphate (R01049, EC 2.7.6.1). Catalysed by ribose-phosphate pyrophosphokinase: prsA (MasN3_07100).
* 2-Oxoadipate <=> Glutaryl-CoA. 2-Oxoadipate + CoA + NAD+ <=> Glutaryl-CoA + CO2 + NADH + H+ (R01933, EC 1.2.1.-). Catalysed by dihydrolipoyl dehydrogenase: MasN3_00740, odhL_1, lpdV, odhL_2, lpdA; 2-oxoglutarate dehydrogenase E2 component (dihydrolipoamide succinyltransferase): sucB.
* Malonyl-[acyl-carrier protein] + Hexadecanoyl-[acp] <=> 3-Oxostearoyl-[acp]. Hexadecanoyl-[acp] + Malonyl-[acyl-carrier protein] <=> 3-Oxostearoyl-[acp] + Acyl-carrier protein + CO2 (R07762, EC 2.3.1.179, 2.3.1.41). Catalysed by 3-oxoacyl-[acyl-carrier-protein] synthase I: MasN3_32160; 3-oxoacyl-[acyl-carrier-protein] synthase II: fabF_1, fabF_2.
* 3-Oxostearoyl-[acp] <=> (3R)-3-Hydroxyoctadecanoyl-[acyl-carrier protein]. 3-Oxostearoyl-[acp] + NADPH + H+ <=> (3R)-3-Hydroxyoctadecanoyl-[acyl-carrier protein] + NADP+ (R07763, EC 1.1.1.100). Catalysed by 3-oxoacyl-[acyl-carrier protein] reductase: MasN3_00170, fabG_1, fabG_2.
* (3R)-3-Hydroxyoctadecanoyl-[acyl-carrier protein] <=> (2E)-Octadecenoyl-[acp]. (3R)-3-Hydroxyoctadecanoyl-[acyl-carrier protein] <=> (2E)-Octadecenoyl-[acp] + H2O (R07764, EC 2.3.1.-, 4.2.1.-). Catalysed by 3-hydroxyacyl-[acyl-carrier-protein] dehydratase: fabZ.
* Retinol <=> Retinal. Retinol + NAD+ <=> Retinal + NADH + H+ (R02124, EC 1.1.1.1). Catalysed by S-(hydroxymethyl)glutathione dehydrogenase / alcohol dehydrogenase: adhI (MasN3_11110), MasN3_42200; alcohol dehydrogenase, propanol-preferring: MasN3_30880.
* Links beta-Carotene and Zeaxanthin. beta-Carotene + 4 Reduced ferredoxin + 2 H+ + 2 Oxygen <=> Zeaxanthin + 4 Oxidized ferredoxin + 2 H2O (R09747, EC 1.14.15.24). Catalysed by beta-carotene 3-hydroxylase: crtZ.
* CoA <=> Acyl-carrier protein. CoA + Apo-[acyl-carrier protein] <=> Adenosine 3',5'-bisphosphate + Acyl-carrier protein (R01625, EC 2.7.8.7). Catalysed by holo-[acyl-carrier protein] synthase: acpS (MasN3_33850).
* Acetoacetyl-CoA <=> Acetoacetate. Succinyl-CoA + Acetoacetate <=> Succinate + Acetoacetyl-CoA (R00410, EC 2.8.3.5). Catalysed by 3-oxoacid CoA-transferase subunit A: MasN3_32080; 3-oxoacid CoA-transferase subunit B: MasN3_32070.
* Acetoacetyl-CoA <=> (S)-3-Hydroxybutanoyl-CoA. (S)-3-Hydroxybutanoyl-CoA + NADP+ <=> Acetoacetyl-CoA + NADPH + H+ (R01976, EC 1.1.1.157). Catalysed by 3-hydroxybutyryl-CoA dehydrogenase: MasN3_45750.
* (R)-3-Hydroxybutanoyl-CoA <=> Poly-beta-hydroxybutyrate. n (R)-3-Hydroxybutanoyl-CoA <=> Poly-beta-hydroxybutyrate + n CoA (R04254, EC 2.3.1.304). Catalysed by poly[(R)-3-hydroxyalkanoate] polymerase subunit PhaC: phbC (MasN3_23840), MasN3_29120.
* Poly-beta-hydroxybutyrate <=> (R)-3-((R)-3-Hydroxybutanoyloxy)butanoate. Poly-beta-hydroxybutyrate + H2O <=> Poly[(R)-3-hydroxybutanoate]x + (R)-3-((R)-3-Hydroxybutanoyloxy)butanoate (R05118, EC 3.1.1.75). Catalysed by poly(3-hydroxybutyrate) depolymerase: MasN3_00830, MasN3_13620.
* 3-Oxopropanoate <=> beta-Alanine. L-Alanine + 3-Oxopropanoate <=> Pyruvate + beta-Alanine (R00907, EC 2.6.1.18). Catalysed by beta-alanine--pyruvate transaminase: MasN3_13310.
* Propanoyl-CoA <=> 2-Methylacetoacetyl-CoA. Propanoyl-CoA + Acetyl-CoA <=> CoA + 2-Methylacetoacetyl-CoA (R00927, EC 2.3.1.16). Catalysed by acetyl-CoA acyltransferase: MasN3_07950.
* Propanoyl-CoA <=> Enzyme N6-(S-propyldihydrolipoyl)lysine. Propanoyl-CoA + Enzyme N6-(dihydrolipoyl)lysine <=> CoA + Enzyme N6-(S-propyldihydrolipoyl)lysine (R10998, EC 2.3.1.168). Catalysed by 2-oxoisovalerate dehydrogenase E2 component (dihydrolipoyl transacylase): bkdB.
* 2,5-Dichloro-4-oxohex-2-enedioate <=> 2,5-Dichloro-carboxymethylenebut-2-en-4-olide. 2,5-Dichloro-carboxymethylenebut-2-en-4-olide + H2O <=> 2,5-Dichloro-4-oxohex-2-enedioate (R06835, EC 3.1.1.45). Catalysed by carboxymethylenebutenolidase: MasN3_11240.
* L-Glutamate <=> L-Glutamine. L-Glutamine + H2O <=> L-Glutamate + Ammonia (R00256, EC 6.3.5.5). Catalysed by carbamoyl-phosphate synthase large subunit: carB; carbamoyl-phosphate synthase small subunit: carA.
* L-Glutamate <=> D-Glutamate (R00260, EC 5.1.1.3). Catalysed by glutamate racemase: murI (MasN3_14270).
* 2-Oxoglutarate <=> L-Glutamate. 2 L-Glutamate + NADP+ <=> L-Glutamine + 2-Oxoglutarate + NADPH + H+ (R00114, EC 1.4.1.13). Catalysed by glutamate synthase (NADPH) large chain: gltB; glutamate synthase (NADPH) small chain: gltD.
* L-Glutamate <=> (S)-1-Pyrroline-5-carboxylate. (S)-1-Pyrroline-5-carboxylate + NAD+ + 2 H2O <=> L-Glutamate + NADH + H+ (R00707, EC 1.2.1.88). Catalysed by RHH-type transcriptional regulator, proline utilization regulon repressor / proline dehydrogenase / delta 1-pyrroline-5-carboxylate dehydrogenase: putA.
* 2-Oxoglutarate <=> L-Glutamate. L-Glutamate + NAD+ + H2O <=> 2-Oxoglutarate + Ammonia + NADH + H+ (R00243, EC 1.4.1.2). Catalysed by glutamate dehydrogenase: MasN3_48880.
* Glyoxylate <=> Glycolate. Glycolate + NADP+ <=> Glyoxylate + NADPH + H+ (R00465, EC 1.1.1.79). Catalysed by glyoxylate/hydroxypyruvate reductase: MasN3_01760.
* L-erythro-4-Hydroxyglutamate <=> L-1-Pyrroline-3-hydroxy-5-carboxylate. L-1-Pyrroline-3-hydroxy-5-carboxylate + NAD+ + 2 H2O <=> L-erythro-4-Hydroxyglutamate + NADH + H+ (R04444, EC 1.2.1.88). Catalysed by RHH-type transcriptional regulator, proline utilization regulon repressor / proline dehydrogenase / delta 1-pyrroline-5-carboxylate dehydrogenase: putA.
* L-erythro-4-Hydroxyglutamate <=> L-1-Pyrroline-3-hydroxy-5-carboxylate. L-1-Pyrroline-3-hydroxy-5-carboxylate + NADP+ + 2 H2O <=> L-erythro-4-Hydroxyglutamate + NADPH + H+ (R04445, EC 1.2.1.88). Catalysed by RHH-type transcriptional regulator, proline utilization regulon repressor / proline dehydrogenase / delta 1-pyrroline-5-carboxylate dehydrogenase: putA.
* L-erythro-4-Hydroxyglutamate <=> L-4-Hydroxyglutamate semialdehyde. L-erythro-4-Hydroxyglutamate + NADH + H+ <=> L-4-Hydroxyglutamate semialdehyde + NAD+ + H2O (R05051, EC 1.2.1.88). Catalysed by RHH-type transcriptional regulator, proline utilization regulon repressor / proline dehydrogenase / delta 1-pyrroline-5-carboxylate dehydrogenase: putA.
* Glyoxylate <=> Glycolate. Glycolate + Acceptor <=> Glyoxylate + Reduced acceptor (R00476, EC 1.1.99.14). Catalysed by glycolate dehydrogenase FAD-linked subunit: glcD; glycolate dehydrogenase FAD-binding subunit: glcE; glycolate dehydrogenase iron-sulfur subunit: glcF.
* Hydroxypyruvate <=> 2-Hydroxy-3-oxopropanoate (R01394, EC 5.3.1.22). Catalysed by hydroxypyruvate isomerase: hyi (MasN3_19330).
* Glycine <=> L-2-Amino-3-oxobutanoic acid. Acetyl-CoA + Glycine <=> CoA + L-2-Amino-3-oxobutanoic acid (R00371, EC 2.3.1.29). Catalysed by glycine C-acetyltransferase: kbl (MasN3_24950).
* Glycine <=> L-Threonine. L-Threonine <=> Glycine + Acetaldehyde (R00751, EC 4.1.2.48). Catalysed by threonine aldolase: ltaE (MasN3_36310).
* Pyruvate <=> (S)-Lactate. (S)-Lactate + 2 Ferricytochrome c <=> Pyruvate + 2 Ferrocytochrome c + 2 H+ (R00196, EC 1.1.2.3). Catalysed by L-lactate dehydrogenase (cytochrome): lldD (MasN3_20780).
* Acetate <=> Acetyl adenylate. ATP + Acetate <=> Diphosphate + Acetyl adenylate (R00316, EC 6.2.1.1). Catalysed by acetyl-CoA synthetase: acsA, MasN3_33040.
* Acetyl adenylate <=> Acetyl-CoA. Acetyl adenylate + CoA <=> AMP + Acetyl-CoA (R00236, EC 6.2.1.1). Catalysed by acetyl-CoA synthetase: acsA, MasN3_33040.
* Acetaldehyde <=> Acetate. Acetaldehyde + NAD+ + H2O <=> Acetate + NADH + H+ (R00710, EC 1.2.1.3). Catalysed by aldehyde dehydrogenase (NAD+): MasN3_13200; alcohol / (R,R)-butanediol / aldehyde dehydrogenase: MasN3_30800.
* Pyruvate <=> Acetyl-CoA. Pyruvate + CoA + NAD+ <=> Acetyl-CoA + CO2 + NADH + H+ (R00209, EC 1.2.1.104). Catalysed by pyruvate dehydrogenase E1 component: aceE (MasN3_42460); dihydrolipoyl dehydrogenase: MasN3_00740, odhL_1, lpdV, odhL_2, lpdA; pyruvate dehydrogenase E2 component (dihydrolipoyllysine-residue acetyltransferase): pdhB (MasN3_42450).
* Pyruvate <=> (R)-Lactate. (R)-Lactate + NAD+ <=> Pyruvate + NADH + H+ (R00704, EC 1.1.1.28). Catalysed by D-lactate dehydrogenase: MasN3_25380.
* Pyruvate <=> L-Cysteine. L-Cysteine + H2O <=> Hydrogen sulfide + Pyruvate + Ammonia (R00782, EC 4.4.1.1, 4.4.1.13). Catalysed by cystathionine gamma-lyase: MasN3_17560; cysteine-S-conjugate beta-lyase: metC.
* L-Cystine <=> Thiocysteine. L-Cystine + H2O <=> Pyruvate + Ammonia + Thiocysteine (R02408, EC 4.4.1.1, 4.4.1.13). Catalysed by cystathionine gamma-lyase: MasN3_17560; cysteine-S-conjugate beta-lyase: metC.
* D-Alanine <=> D-Alanyl-D-alanine. ATP + 2 D-Alanine <=> ADP + Orthophosphate + D-Alanyl-D-alanine (R01150, EC 6.3.2.4). Catalysed by D-alanine-D-alanine ligase: ddlB (MasN3_12410).
* Pyruvate <=> Mercaptopyruvate. Mercaptopyruvate + Thioredoxin <=> Hydrogen sulfide + Pyruvate + Thioredoxin disulfide (R03105, EC 2.8.1.2). Catalysed by thiosulfate/3-mercaptopyruvate sulfurtransferase: MasN3_11310.
* Pyruvate <=> Acetate. Pyruvate + Ubiquinone + H2O <=> Acetate + Ubiquinol + CO2 (R03145, EC 1.2.5.1). Catalysed by pyruvate dehydrogenase (quinone): MasN3_24820.
* L-Cysteine + [Enzyme]-cysteine <=> [Enzyme]-S-sulfanylcysteine. [Enzyme]-cysteine + L-Cysteine <=> [Enzyme]-S-sulfanylcysteine + L-Alanine (R07460, EC 2.8.1.7). Catalysed by cysteine desulfurase: iscS (MasN3_36390).
* Phosphoenolpyruvate <=> Pyruvate. Nucleoside triphosphate + Pyruvate <=> NDP + Phosphoenolpyruvate (R02320, EC 2.7.1.40). Catalysed by pyruvate kinase: pyk.
* Oxaloacetate <=> L-Aspartate. L-Aspartate + H2O + Oxygen <=> Oxaloacetate + Ammonia + Hydrogen peroxide (R00357, EC 1.4.3.16). Catalysed by L-aspartate oxidase: nadB.
* Glyoxylate <=> Glycolate. Glycolate + NAD+ <=> Glyoxylate + NADH + H+ (R00717, EC 1.1.1.29). Catalysed by glycerate dehydrogenase: MasN3_22680.
* 2-Oxoglutarate <=> Succinyl-CoA. 2-Oxoglutarate + CoA + NAD+ <=> Succinyl-CoA + CO2 + NADH + H+ (R08549, EC 1.2.1.105). Catalysed by 2-oxoglutarate dehydrogenase E1 component: sucA; dihydrolipoyl dehydrogenase: MasN3_00740, odhL_1, lpdV, odhL_2, lpdA; 2-oxoglutarate dehydrogenase E2 component (dihydrolipoamide succinyltransferase): sucB.
* Long-chain acyl-[acyl-carrier protein] <=> 5'-Methylthioadenosine. Acyl-[acyl-carrier protein] + S-Adenosyl-L-methionine <=> Acyl-carrier protein + 5'-Methylthioadenosine + N-Acyl-L-homoserine lactone (R08940, EC 2.3.1.184). Catalysed by acyl homoserine lactone synthase: lasI (MasN3_32540).
* 2-Methylpropanoyl-CoA <=> 2-Methylprop-2-enoyl-CoA. 2-Methylpropanoyl-CoA + Acceptor <=> 2-Methylprop-2-enoyl-CoA + Reduced acceptor (R02661, EC 1.3.8.1, 1.3.8.7). Catalysed by butyryl-CoA dehydrogenase: acads; acyl-CoA dehydrogenase: MasN3_23460.
* (S)-Methylmalonate semialdehyde <=> Propanoyl-CoA. (S)-Methylmalonate semialdehyde + CoA + NAD+ <=> Propanoyl-CoA + CO2 + NADH + H+ (R00935, EC 1.2.1.27). Catalysed by malonate-semialdehyde dehydrogenase (acetylating) / methylmalonate-semialdehyde dehydrogenase: mmsA.
* (S)-Methylmalonate semialdehyde <=> Methylmalonate. (S)-Methylmalonate semialdehyde + NAD+ + H2O <=> Methylmalonate + NADH + H+ (R03869, EC 1.2.1.3). Catalysed by aldehyde dehydrogenase (NAD+): MasN3_13200.
* (S)-Methylmalonate semialdehyde <=> L-3-Aminoisobutanoate. L-Alanine + (S)-Methylmalonate semialdehyde <=> Pyruvate + L-3-Aminoisobutanoate (R04187, EC 2.6.1.18). Catalysed by beta-alanine--pyruvate transaminase: MasN3_13310.
* 2-Methylpropanoyl-CoA <=> [Dihydrolipoyllysine-residue (2-methylpropanoyl)transferase] S-(2-methylpropanoyl)dihydrolipoyllysine. 2-Methylpropanoyl-CoA + Enzyme N6-(dihydrolipoyl)lysine <=> CoA + [Dihydrolipoyllysine-residue (2-methylpropanoyl)transferase] S-(2-methylpropanoyl)dihydrolipoyllysine (R02662, EC 2.3.1.168). Catalysed by 2-oxoisovalerate dehydrogenase E2 component (dihydrolipoyl transacylase): bkdB.
* D-Phenylalanine <=> Phenylpyruvate. D-Phenylalanine + H2O + Quinone <=> Phenylpyruvate + Ammonia + Hydroquinone (R01374, EC 1.4.5.1). Catalysed by D-amino-acid dehydrogenase: dadA2 (MasN3_01670), dadA (MasN3_12520).
* Phenylpyruvate <=> 2-Hydroxyphenylacetate. Phenylpyruvate + Oxygen <=> 2-Hydroxyphenylacetate + CO2 (R01372, EC 1.13.11.27). Catalysed by 4-hydroxyphenylpyruvate dioxygenase: MasN3_28240.
* 2-Phenylacetamide <=> Phenylacetic acid. 2-Phenylacetamide + H2O <=> Phenylacetic acid + Ammonia (R02540, EC 3.5.1.4). Catalysed by amidase: MasN3_34270, MasN3_36640.
* 3-Fumarylpyruvate <=> Fumarate + Pyruvate. 3-Fumarylpyruvate + H2O <=> Fumarate + Pyruvate (R01085, EC 3.7.1.20). Catalysed by fumarylpyruvate hydrolase: MasN3_14580.
* Mandelonitrile <=> Prunasin. Prunasin + H2O <=> Mandelonitrile + D-Glucose (R02558, EC 3.2.1.21). Catalysed by beta-glucosidase: MasN3_01810, MasN3_04390, MasN3_29450, MasN3_29670; beta-glucosidase: MasN3_04400, MasN3_29540.
* Prunasin <=> Amygdalin. Prunasin + D-Glucose <=> Amygdalin + H2O (R02985, EC 3.2.1.21). Catalysed by beta-glucosidase: MasN3_01810, MasN3_04390, MasN3_29450, MasN3_29670; beta-glucosidase: MasN3_04400, MasN3_29540.
* Quercetin <=> Isoquercitrin. Isoquercitrin + H2O <=> Quercetin + beta-D-Glucose (R13065, EC 3.2.1.21). Catalysed by beta-glucosidase: MasN3_01810, MasN3_04390, MasN3_29450, MasN3_29670; beta-glucosidase: MasN3_04400, MasN3_29540.
* Itaconate <=> Itaconyl-CoA. ATP + Itaconate + CoA <=> ADP + Orthophosphate + Itaconyl-CoA (R02404, EC 6.2.1.5). Catalysed by succinyl-CoA synthetase alpha subunit: sucD; succinyl-CoA synthetase beta subunit: sucC.
* Glycerone phosphate <=> Methylglyoxal. Glycerone phosphate <=> Methylglyoxal + Orthophosphate (R01016, EC 4.2.3.3). Catalysed by methylglyoxal synthase: mgsA (MasN3_43420).
* D-Fructose 6-phosphate <=> D-Fructose 1,6-bisphosphate. Diphosphate + D-Fructose 6-phosphate <=> Orthophosphate + D-Fructose 1,6-bisphosphate (R00764, EC 2.7.1.90). Catalysed by ATP-dependent phosphofructokinase / diphosphate-dependent phosphofructokinase: MasN3_30190.
* GTP <=> Guanosine 3'-diphosphate 5'-triphosphate. ATP + GTP <=> AMP + Guanosine 3'-diphosphate 5'-triphosphate (R00429, EC 2.7.6.5). Catalysed by GTP pyrophosphokinase: relA (MasN3_31910); GTP diphosphokinase / guanosine-3',5'-bis(diphosphate) 3'-diphosphatase: MasN3_40360.
* Guanosine 3'-diphosphate 5'-triphosphate <=> Guanosine 3',5'-bis(diphosphate). Guanosine 3'-diphosphate 5'-triphosphate + H2O <=> Guanosine 3',5'-bis(diphosphate) + Orthophosphate (R03409, EC 3.6.1.11, 3.6.1.40). Catalysed by exopolyphosphatase / guanosine-5'-triphosphate,3'-diphosphate pyrophosphatase: MasN3_21120.
* Guanosine 3',5'-bis(diphosphate) <=> GDP. Guanosine 3',5'-bis(diphosphate) + H2O <=> GDP + Diphosphate (R00336, EC 3.1.7.2). Catalysed by GTP diphosphokinase / guanosine-3',5'-bis(diphosphate) 3'-diphosphatase: MasN3_40360.
* GDP <=> GTP. GTP + Pyruvate <=> GDP + Phosphoenolpyruvate (R00430, EC 2.7.1.40). Catalysed by pyruvate kinase: pyk.
* Guanine <=> GMP. GMP + Diphosphate <=> Guanine + 5-Phospho-alpha-D-ribose 1-diphosphate (R01229, EC 2.4.2.8). Catalysed by hypoxanthine phosphoribosyltransferase: MasN3_02920.
* Xanthine <=> Xanthosine 5'-phosphate. Xanthosine 5'-phosphate + Diphosphate <=> Xanthine + 5-Phospho-alpha-D-ribose 1-diphosphate (R02142, EC 2.4.2.8). Catalysed by hypoxanthine phosphoribosyltransferase: MasN3_02920.
* Xanthosine 5'-phosphate <=> Xanthosine. Xanthosine 5'-phosphate + H2O <=> Xanthosine + Orthophosphate (R02719, EC 3.1.3.5). Catalysed by 5'-nucleotidase: MasN3_12980; 5'/3'-nucleotidase: surE.
* Xanthosine <=> Xanthine. Xanthosine + Orthophosphate <=> Xanthine + alpha-D-Ribose 1-phosphate (R02297, EC 2.4.2.1). Catalysed by purine-nucleoside phosphorylase: xapA.
* dGTP <=> dGMP. dGTP + H2O <=> dGMP + Diphosphate (R01855, EC 3.6.1.-). Catalysed by XTP/dITP diphosphohydrolase: MasN3_40290.
* dGTP <=> Deoxyguanosine. dGTP + H2O <=> Deoxyguanosine + Triphosphate (R01856, EC 3.1.5.1). Catalysed by dGTPase: MasN3_07020.
* Deoxyguanosine <=> dGMP. dGMP + H2O <=> Deoxyguanosine + Orthophosphate (R01968, EC 3.1.3.5, 3.1.3.89). Catalysed by 5'-nucleotidase: MasN3_12980; 5'/3'-nucleotidase: surE; 5'-nucleotidase: MasN3_32620.
* Deoxyguanosine <=> Guanine. Deoxyguanosine + Orthophosphate <=> Guanine + 2-Deoxy-D-ribose 1-phosphate (R01969, EC 2.4.2.1). Catalysed by purine-nucleoside phosphorylase: xapA.
* Dihydrofolate <=> Folate. Dihydrofolate + NAD+ <=> Folate + NADH + H+ (R02235, EC 1.5.1.3). Catalysed by dihydrofolate reductase: folA.
* Folate <=> Tetrahydrofolate. Tetrahydrofolate + 2 NAD+ <=> Folate + 2 NADH + 2 H+ (R00937, EC 1.5.1.3). Catalysed by dihydrofolate reductase: folA.
* Tetrahydrofolate <=> 10-Formyltetrahydrofolate. 10-Formyltetrahydrofolate + H2O <=> Formate + Tetrahydrofolate (R00944, EC 3.5.1.10). Catalysed by formyltetrahydrofolate deformylase: purU (MasN3_28830).
* Folinic acid <=> 5,10-Methenyltetrahydrofolate. ATP + Folinic acid + H+ <=> ADP + Orthophosphate + 5,10-Methenyltetrahydrofolate (R02301, EC 6.3.3.2). Catalysed by 5-formyltetrahydrofolate cyclo-ligase: MasN3_05060.
* Tetrahydrofolate <=> 10-Formyltetrahydrofolate. L-Methionyl-tRNA + 10-Formyltetrahydrofolate <=> Tetrahydrofolate + N-Formylmethionyl-tRNA (R03940, EC 2.1.2.9). Catalysed by methionyl-tRNA formyltransferase: fmt (MasN3_10420), MasN3_17370.
* Tetrahydrofolate <=> 5,10-Methenyltetrahydrofolate. 5'-Phosphoribosylglycinamide + 5,10-Methenyltetrahydrofolate + H2O <=> 5'-Phosphoribosyl-N-formylglycinamide + Tetrahydrofolate (R04326, EC 2.1.2.2). Catalysed by phosphoribosylglycinamide formyltransferase 1: purN.
* Folate <=> Tetrahydrofolate. Tetrahydrofolate + 2 NADP+ <=> Folate + 2 NADPH + 2 H+ (R00940, EC 1.5.1.3). Catalysed by dihydrofolate reductase: folA.
* Dihydrofolate <=> Folate. Dihydrofolate + NADP+ <=> Folate + NADPH + H+ (R02236, EC 1.5.1.3). Catalysed by dihydrofolate reductase: folA.
* L-Methionine <=> Methanethiol. O-Acetyl-L-homoserine + Methanethiol <=> L-Methionine + Acetate (R00651, EC 2.5.1.49). Catalysed by O-acetylhomoserine (thiol)-lyase: cysD_2 (MasN3_24560), MasN3_38560.
* Thiosulfate <=> Sulfite. Thiosulfate + Cyanide ion <=> Sulfite + Thiocyanate (R01931, EC 2.8.1.1). Catalysed by thiosulfate/3-mercaptopyruvate sulfurtransferase: MasN3_11310.
* P1,P4-Bis(5'-adenosyl)tetraphosphate <=> ADP. P1,P4-Bis(5'-adenosyl)tetraphosphate + H2O <=> 2 ADP (R00125, EC 3.6.1.41). Catalysed by bis(5'-nucleosyl)-tetraphosphatase (symmetrical): apaH (MasN3_44880).
* AMP <=> Adenine. AMP + H2O <=> Adenine + D-Ribose 5-phosphate (R00182, EC 3.2.2.4). Catalysed by pyrimidine/purine-5'-nucleotide nucleosidase: MasN3_24130.
* AMP <=> Adenosine. ATP + Adenosine <=> ADP + AMP (R00185, EC 2.7.1.20). Catalysed by adenosine kinase: MasN3_45200.
* Adenosine <=> Adenine. Adenosine + Orthophosphate <=> Adenine + alpha-D-Ribose 1-phosphate (R01561, EC 2.4.2.1). Catalysed by purine-nucleoside phosphorylase: xapA; purine-nucleoside/S-methyl-5'-thioadenosine phosphorylase / adenosine deaminase: MasN3_23820.
* AMP <=> Adenine. AMP + Diphosphate <=> Adenine + 5-Phospho-alpha-D-ribose 1-diphosphate (R00190, EC 2.4.2.7). Catalysed by adenine phosphoribosyltransferase: apt (MasN3_09920).
* dATP <=> dADP. dATP + Pyruvate <=> dADP + Phosphoenolpyruvate (R01138, EC 2.7.1.40). Catalysed by pyruvate kinase: pyk.
* dADP <=> dAMP. ATP + dAMP <=> ADP + dADP (R01547, EC 2.7.4.3). Catalysed by adenylate kinase: adk.
* dAMP <=> Deoxyadenosine. dAMP + H2O <=> Deoxyadenosine + Orthophosphate (R02088, EC 3.1.3.5, 3.1.3.89). Catalysed by 5'-nucleotidase: MasN3_12980; 5'/3'-nucleotidase: surE; 5'-nucleotidase: MasN3_32620.
* Deoxyadenosine <=> Adenine. Deoxyadenosine + Orthophosphate <=> Adenine + 2-Deoxy-D-ribose 1-phosphate (R02557, EC 2.4.2.1). Catalysed by purine-nucleoside phosphorylase: xapA.
* L-Methionine <=> L-Methionine S-oxide. L-Methionine + Thioredoxin disulfide + H2O <=> L-Methionine S-oxide + Thioredoxin (R02025, EC 1.8.4.14). Catalysed by L-methionine (R)-S-oxide reductase: MasN3_40210.
* Cob(I)yrinate a,c diamide <=> Adenosyl cobyrinate a,c diamide. Cob(I)yrinate a,c diamide + ATP <=> Adenosyl cobyrinate a,c diamide + Triphosphate (R05220, EC 2.5.1.17). Catalysed by cob(I)alamin adenosyltransferase: MasN3_11380; cob(I)alamin adenosyltransferase: cobO.
* 1-(5'-Phosphoribosyl)-5-amino-4-imidazolecarboxamide <=> 5-Amino-4-imidazolecarboxyamide. 1-(5'-Phosphoribosyl)-5-amino-4-imidazolecarboxamide + Diphosphate <=> 5-Amino-4-imidazolecarboxyamide + 5-Phospho-alpha-D-ribose 1-diphosphate (R04378, EC 2.4.2.7). Catalysed by adenine phosphoribosyltransferase: apt.
* Hypoxanthine <=> Adenine. Adenine + H2O <=> Hypoxanthine + Ammonia (R01244, EC 3.5.4.2). Catalysed by adenine deaminase: add (MasN3_41560).
* Hypoxanthine <=> Deoxyinosine. Deoxyinosine + Orthophosphate <=> Hypoxanthine + 2-Deoxy-D-ribose 1-phosphate (R02748, EC 2.4.2.1). Catalysed by purine-nucleoside phosphorylase: xapA.
* IMP <=> Hypoxanthine. IMP + Diphosphate <=> Hypoxanthine + 5-Phospho-alpha-D-ribose 1-diphosphate (R01132, EC 2.4.2.8). Catalysed by hypoxanthine phosphoribosyltransferase: MasN3_02920.
* Dimethylallyl diphosphate <=> tRNA containing 6-isopentenyladenosine. Dimethylallyl diphosphate + tRNA adenine <=> Diphosphate + tRNA containing 6-isopentenyladenosine (R01122, EC 2.5.1.75). Catalysed by tRNA dimethylallyltransferase: miaA (MasN3_44550).
* 3-Methyl-2-oxobutanoic acid <=> L-Valine. L-Valine + Pyruvate <=> 3-Methyl-2-oxobutanoic acid + L-Alanine (R01215, EC 2.6.1.66). Catalysed by alanine-synthesizing transaminase: MasN3_38320.
* 3-Methyl-2-oxobutanoic acid <=> [Dihydrolipoyllysine-residue (2-methylpropanoyl)transferase] S-(2-methylpropanoyl)dihydrolipoyllysine. 3-Methyl-2-oxobutanoic acid + Enzyme N6-(lipoyl)lysine <=> [Dihydrolipoyllysine-residue (2-methylpropanoyl)transferase] S-(2-methylpropanoyl)dihydrolipoyllysine + CO2 (R01701, EC 1.2.4.4). Catalysed by 2-oxoisovalerate dehydrogenase E1 component subunit alpha: MasN3_28390; 2-oxoisovalerate dehydrogenase E1 component subunit beta: MasN3_28400.
* 2-Oxobutanoate <=> 2-(alpha-Hydroxypropyl)thiamine diphosphate. 2-Oxobutanoate + Thiamin diphosphate <=> 2-(alpha-Hydroxypropyl)thiamine diphosphate + CO2 (R10996, EC 1.2.4.4). Catalysed by 2-oxoisovalerate dehydrogenase E1 component subunit alpha: MasN3_28390; 2-oxoisovalerate dehydrogenase E1 component subunit beta: MasN3_28400.
* 2-(alpha-Hydroxypropyl)thiamine diphosphate <=> Enzyme N6-(S-propyldihydrolipoyl)lysine. 2-(alpha-Hydroxypropyl)thiamine diphosphate + Enzyme N6-(lipoyl)lysine <=> Enzyme N6-(S-propyldihydrolipoyl)lysine + Thiamin diphosphate (R10997, EC 1.2.4.4). Catalysed by 2-oxoisovalerate dehydrogenase E1 component subunit alpha: MasN3_28390; 2-oxoisovalerate dehydrogenase E1 component subunit beta: MasN3_28400.
* (S)-3-Methyl-2-oxopentanoic acid <=> [Dihydrolipoyllysine-residue (2-methylpropanoyl)transferase] S-(2-methylbutanoyl)dihydrolipoyllysine. (S)-3-Methyl-2-oxopentanoic acid + Enzyme N6-(lipoyl)lysine <=> [Dihydrolipoyllysine-residue (2-methylpropanoyl)transferase] S-(2-methylbutanoyl)dihydrolipoyllysine + CO2 (R04225, EC 1.2.4.4). Catalysed by 2-oxoisovalerate dehydrogenase E1 component subunit alpha: MasN3_28390; 2-oxoisovalerate dehydrogenase E1 component subunit beta: MasN3_28400.
* (S)-2-Methylbutanoyl-CoA <=> [Dihydrolipoyllysine-residue (2-methylpropanoyl)transferase] S-(2-methylbutanoyl)dihydrolipoyllysine. (S)-2-Methylbutanoyl-CoA + Enzyme N6-(dihydrolipoyl)lysine <=> CoA + [Dihydrolipoyllysine-residue (2-methylpropanoyl)transferase] S-(2-methylbutanoyl)dihydrolipoyllysine (R03174, EC 2.3.1.168). Catalysed by 2-oxoisovalerate dehydrogenase E2 component (dihydrolipoyl transacylase): bkdB.
* D-Fructose 1-phosphate <=> Glycerone phosphate. D-Fructose 1-phosphate <=> Glycerone phosphate + D-Glyceraldehyde (R02568, EC 4.1.2.13). Catalysed by fructose-bisphosphate aldolase, class II: cbbA.
* D-Mannose <=> D-Mannose 6-phosphate. Protein N(pi)-phospho-L-histidine + D-Mannose <=> Protein histidine + D-Mannose 6-phosphate (R02630, EC 2.7.1.191). Catalysed by mannose PTS system EIIA component: MasN3_10070.
* alpha-D-Glucose <=> beta-D-Glucose (R01602, EC 5.1.3.3). Catalysed by aldose 1-epimerase: galM_1, galM_2, MasN3_46820.
* beta-D-Glucose <=> beta-D-Glucose 6-phosphate. ATP + beta-D-Glucose <=> ADP + beta-D-Glucose 6-phosphate (R01600, EC 2.7.1.2). Catalysed by glucokinase: MasN3_04380, MasN3_14060, MasN3_29550, glk_1, glk_2.
* CTP <=> CMP. CTP + H2O <=> CMP + Diphosphate (R00515, EC 3.6.1.-). Catalysed by nucleoside triphosphate pyrophosphatase: MasN3_43510.
* CMP <=> Cytosine. CMP + H2O <=> Cytosine + D-Ribose 5-phosphate (R00510, EC 3.2.2.10). Catalysed by pyrimidine/purine-5'-nucleotide nucleosidase: MasN3_24130.
* CMP <=> Cytidine. CMP + H2O <=> Cytidine + Orthophosphate (R00511, EC 3.1.3.5). Catalysed by 5'-nucleotidase: MasN3_12980; 5'/3'-nucleotidase: surE.
* Cytidine <=> Uridine. Cytidine + H2O <=> Uridine + Ammonia (R01878, EC 3.5.4.5). Catalysed by cytidine deaminase: cdd (MasN3_13220).
* Uracil <=> Cytosine. Cytosine + H2O <=> Uracil + Ammonia (R00974, EC 3.5.4.1). Catalysed by cytosine/creatinine deaminase: MasN3_43050.
* Uracil <=> Pseudouridine 5'-phosphate. Uracil + D-Ribose 5-phosphate <=> Pseudouridine 5'-phosphate + H2O (R01055, EC 4.2.1.70). Catalysed by pseudouridylate synthase: psuG (MasN3_13150).
* CMP <=> Cytidine. ATP + Cytidine <=> ADP + CMP (R00513, EC 2.7.1.48). Catalysed by uridine kinase: udk (MasN3_11220).
* CMP <=> Cytidine. UTP + Cytidine <=> UDP + CMP (R00516). Catalysed by uridine kinase: udk.
* CMP <=> Cytidine. GTP + Cytidine <=> GDP + CMP (R00517, EC 2.7.1.48). Catalysed by uridine kinase: udk.
* CMP <=> Cytidine. dATP + Cytidine <=> dADP + CMP (R01548). Catalysed by uridine kinase: udk.
* CMP <=> Cytidine. dGTP + Cytidine <=> dGDP + CMP (R02091). Catalysed by uridine kinase: udk.
* CMP <=> Cytidine. dCTP + Cytidine <=> dCDP + CMP (R02371). Catalysed by uridine kinase: udk.
* CMP <=> Cytidine. dUTP + Cytidine <=> dUDP + CMP (R02372). Catalysed by uridine kinase: udk.
* CDP <=> CMP. ATP + CMP <=> ADP + CDP (R00512, EC 2.7.4.25). Catalysed by CMP/dCMP kinase: cmk (MasN3_16260).
* dCTP <=> dUTP. dCTP + H2O <=> dUTP + Ammonia (R02325, EC 3.5.4.13). Catalysed by dCTP deaminase: dcd (MasN3_24360).
* dUDP <=> dUMP. ATP + dUMP <=> ADP + dUDP (R02098, EC 2.7.4.9). Catalysed by dTMP kinase: tmk.
* L-Serine <=> Dehydroalanine. L-Serine <=> Dehydroalanine + H2O (R00590, EC 4.3.1.17). Catalysed by L-serine dehydratase: sda.
* L-Serine <=> L-Cysteine. L-Serine + Hydrogen sulfide <=> L-Cysteine + H2O (R00891, EC 4.2.1.22). Catalysed by cystathionine beta-synthase: MasN3_17570.
* L-Serine <=> 5,10-Methylenetetrahydromethanopterin. L-Serine + 5,6,7,8-Tetrahydromethanopterin <=> 5,10-Methylenetetrahydromethanopterin + Glycine + H2O (R09099, EC 2.1.2.1). Catalysed by glycine hydroxymethyltransferase: glyA1_1, glyA1_2.
* D-Glycerate <=> 2-Hydroxy-3-oxopropanoate. D-Glycerate + NAD+ <=> 2-Hydroxy-3-oxopropanoate + NADH + H+ (R01745, EC 1.1.1.60). Catalysed by 2-hydroxy-3-oxopropionate reductase: MasN3_49240.
* D-Glycerate <=> 2-Hydroxy-3-oxopropanoate. D-Glycerate + NADP+ <=> 2-Hydroxy-3-oxopropanoate + NADPH + H+ (R01747, EC 1.1.1.60). Catalysed by 2-hydroxy-3-oxopropionate reductase: MasN3_49240.
